Carbon fixation in photosynthetic organisms in Pyrolobus fumarii (strain DSM 11204 / 1A)
Subsystem of Path2Models BMID000000140676, a genome-scale metabolic model of Pyrolobus fumarii (strain DSM 11204 / 1A). It holds 18 reactions and 15 genes.
The model assigns no subsystems; reactions are grouped by the KEGG pathway of their KEGG reaction, so a group may be only a fragment of its pathway. Arrows are two-way because the pipeline did not curate directions.

1. D-fructose-1,6-bisphosphate D-glyceraldehyde-3-phosphate-lyase (glycerone-phosphate-forming) (MNXR2184_i), EC 4.1.2.13
   D-fructofuranose 1,6-bisphosphate(4-) ⇌ D-glyceraldehyde 3-phosphate + glycerone phosphate  (intracellular)
   Genes: fbp

2. D-glyceraldehyde-3-phosphate aldose-ketose-isomerase (MNXR5115_i), EC 5.3.1.1
   glycerone phosphate ⇌ D-glyceraldehyde 3-phosphate  (intracellular)
   Genes: tpiA or MetaCyc_GHUY_924_MONOMER

3. D-glyceraldehyde-3-phosphate:NAD+ oxidoreductase (phosphorylating) (MNXR2549_i), EC 1.2.1.12, 1.2.1.13, 1.2.1.59
   H(+) + NADH(2-) + 3-phosphonato-D-glyceroyl phosphate(4-) ⇌ D-glyceraldehyde 3-phosphate + NAD(+) + phosphate  (intracellular)
   Genes: PYRFU_RS06295

4. D-glyceraldehyde-3-phosphate:NADP+ oxidoreductase (phosphorylating) (MNXR2550_i), EC 1.2.1.13, 1.2.1.59
   H(+) + 3-phosphonato-D-glyceroyl phosphate(4-) + NADPH ⇌ NADP(+) + D-glyceraldehyde 3-phosphate + phosphate  (intracellular)
   Genes: PYRFU_RS06295 or MetaCyc_GHUY_1325_MONOMER

5. Sedoheptulose-7-phosphate:D-glyceraldehyde-3-phosphate glycolaldehyde transferase (MNXR56324_i), EC 2.2.1.1
   sedoheptulose 7-phosphate(2-) + D-glyceraldehyde 3-phosphate ⇌ D-xylulose 5-phosphate(2-) + D-ribose 5-phosphate  (intracellular)
   Genes: PYRFU_RS07230 or PYRFU_RS07235

6. D-ribose-5-phosphate aldose-ketose-isomerase (MNXR55894_i), EC 5.3.1.20, 5.3.1.6
   D-ribulose 5-phosphate(2-) ⇌ D-ribose 5-phosphate  (intracellular)
   Genes: rpiA or MetaCyc_GHUY_625_MONOMER

7. D-Fructose 6-phosphate:D-glyceraldehyde-3-phosphate glycolaldehyde transferase (MNXR35646_i), EC 2.2.1.1
   D-xylulose 5-phosphate(2-) + D-erythrose 4-phosphate(2-) ⇌ D-glyceraldehyde 3-phosphate + beta-D-fructofuranose 6-phosphate(2-)  (intracellular)
   Genes: PYRFU_RS07230 or PYRFU_RS07235

8. D-Fructose-1,6-bisphosphate 1-phosphohydrolase (MNXR39683_i), EC 3.1.3.11
   H2O + D-fructofuranose 1,6-bisphosphate(4-) ⇌ beta-D-fructofuranose 6-phosphate(2-) + phosphate  (intracellular)
   Genes: fbp

9. (S)-malate:NADP+ oxidoreductase (MNXR3468_i), EC 1.1.1.299, 1.1.1.82
   H(+) + oxaloacetate + NADPH ⇌ NADP(+) + (S)-malate  (intracellular)
   Genes: PYRFU_RS03110 or MetaCyc_GHUY_660_MONOMER

10. (S)-malate:NAD+ oxidoreductase (MNXR3464_i), EC 1.1.1.299, 1.1.1.37, 1.1.1.38
   H(+) + NADH(2-) + oxaloacetate ⇌ NAD(+) + (S)-malate  (intracellular)
   Genes: PYRFU_RS03110

11. (S)-Malate:NADP+ oxidoreductase(oxaloacetate-decarboxylating) (MNXR3471_i), EC 1.1.1.38, 1.1.1.39, 1.1.1.40, 4.1.1.3
   CO(2) + pyruvate + NADPH ⇌ NADP(+) + (S)-malate  (intracellular)
   Genes: MetaCyc_GHUY_660_MONOMER

12. (S)-malate:NAD+ oxidoreductase (decarboxylating) (MNXR3470_i), EC 1.1.1.38, 1.1.1.39, 1.1.1.40, 4.1.1.3
   NAD(+) + (S)-malate ⇌ NADH(2-) + CO(2) + pyruvate  (intracellular)
   Genes: MetaCyc_GHUY_660_MONOMER

13. phosphate:oxaloacetate carboxy-lyase (adding phosphate;phosphoenolpyruvate-forming) (MNXR4381_i), EC 4.1.1.31
   H(+) + oxaloacetate + phosphate ⇌ CO(2) + H2O + phosphoenolpyruvate  (intracellular)
   Genes: ppcA

14. ATP:oxaloacetate carboxy-lyase (transphosphorylating;phosphoenolpyruvate-forming) (MNXR4383_i), EC 4.1.1.49
   CO(2) + ADP + phosphoenolpyruvate ⇌ ATP + oxaloacetate  (intracellular)
   Genes: ppcA

15. L-Aspartate:2-oxoglutarate aminotransferase (MNXR32641_i), EC 2.6.1.1
   oxaloacetate + L-glutamate ⇌ 2-oxoglutarate + L-aspartate(1-)  (intracellular)
   Genes: PYRFU_RS02975

16. L-Alanine:2-oxoglutarate aminotransferase (MNXR32635_i), EC 2.6.1.2
   pyruvate + L-glutamate ⇌ 2-oxoglutarate + L-alanine zwitterion  (intracellular)
   Genes: PYRFU_RS02975

17. Sedoheptulose 1,7-bisphosphate D-glyceraldehyde-3-phosphate-lyase (MNXR2186_i), EC 4.1.2.-, 4.1.2.13
   D-erythrose 4-phosphate(2-) + glycerone phosphate ⇌ sedoheptulose 1,7-bisphosphate(4-)  (intracellular)
   Genes: fbp

18. ATP:3-phospho-D-glycerate 1-phosphotransferase (MNXR4189_i), EC 2.7.2.3
   3-phosphonato-D-glyceroyl phosphate(4-) + ADP ⇌ 3-phospho-D-glycerate + ATP  (intracellular)
   Genes: PYRFU_RS06300 or MetaCyc_GHUY_1326_MONOMER